A KEGG organism pathway
Organism: Conexivisphaera calida (Prokaryotes > Archaea > Nitrososphaerota > Conexivisphaera)
Derived from the reference map by orthology, which does not show that the pathway is active here.

Reaction sequence 1
(1) D-Fructose 6-phosphate <=> D-Mannose 6-phosphate. D-Mannose 6-phosphate <=> D-Fructose 6-phosphate (R00772, EC 5.3.1.8). Catalysed by glucose/mannose-6-phosphate isomerase: NAS2_1298.
(2) D-Mannose 6-phosphate <=> D-Mannose 1-phosphate (R01818, EC 5.4.2.8). Catalysed by phosphomannomutase / phosphoglucomutase: NAS2_0073.
(3) D-Mannose 1-phosphate => GDP-mannose. GTP + D-Mannose 1-phosphate <=> Diphosphate + GDP-mannose (R00885, EC 2.7.7.13). Catalysed by mannose-1-phosphate guanylyltransferase: NAS2_0548.

Reaction sequence 2 (genes listed for only part of it)
(1) Sedoheptulose 7-phosphate <=> D-glycero-alpha-D-manno-Heptose 7-phosphate (R09769, EC 5.3.1.28). Catalysed by D-sedoheptulose 7-phosphate isomerase: NAS2_1393.
(2) D-glycero-alpha-D-manno-Heptose 7-phosphate => D-glycero-alpha-D-manno-Heptose 1,7-bisphosphate. D-glycero-alpha-D-manno-Heptose 7-phosphate + ATP <=> D-glycero-alpha-D-manno-Heptose 1,7-bisphosphate + ADP (R09770, EC 2.7.1.168). Catalysed by D-glycero-alpha-D-manno-heptose-7-phosphate kinase: NAS2_1392.
(3) D-glycero-alpha-D-manno-Heptose 1,7-bisphosphate => D-glycero-alpha-D-manno-Heptose 1-phosphate. D-glycero-alpha-D-manno-Heptose 1,7-bisphosphate + H2O <=> D-glycero-alpha-D-manno-Heptose 1-phosphate + Orthophosphate (R09771, EC 3.1.3.83). Catalysed by D-glycero-D-manno-heptose 1,7-bisphosphate phosphatase: NAS2_1394.
(4) D-glycero-alpha-D-manno-Heptose 1-phosphate => GDP-D-glycero-alpha-D-manno-heptose. Reaction R09772. No gene is listed for this step.

Reaction sequence 3 (genes listed for only part of it)
(1) alpha-D-Glucose => alpha-D-Glucose 6-phosphate. ATP + alpha-D-Glucose <=> ADP + alpha-D-Glucose 6-phosphate (R01786, EC 2.7.1.2). Catalysed by glucokinase: NAS2_0507.
(2) alpha-D-Glucose 6-phosphate => D-Glucose 1-phosphate. D-Glucose 1-phosphate <=> alpha-D-Glucose 6-phosphate (R00959, EC 5.4.2.2). Catalysed by phosphomannomutase / phosphoglucomutase: NAS2_0073.
(3) D-Glucose 1-phosphate => UDP-glucose. Reaction R00289. No gene is listed for this step.

Further reactions
  D-Fructose 6-phosphate => D-Glucosamine 6-phosphate. L-Glutamine + D-Fructose 6-phosphate <=> L-Glutamate + D-Glucosamine 6-phosphate (R00768, EC 2.6.1.16). Catalysed by glutamine---fructose-6-phosphate transaminase (isomerizing): NAS2_0340.
  Sedoheptulose 7-phosphate <=> D-glycero-beta-D-manno-Heptose 7-phosphate (R05645, EC 5.3.1.28). Catalysed by D-sedoheptulose 7-phosphate isomerase: NAS2_1393.
  D-glycero-beta-D-manno-Heptose 1,7-bisphosphate => D-glycero-beta-D-manno-Heptose 1-phosphate. D-glycero-beta-D-manno-Heptose 1,7-bisphosphate + H2O <=> D-glycero-beta-D-manno-Heptose 1-phosphate + Orthophosphate (R05647, EC 3.1.3.82). Catalysed by D-glycero-D-manno-heptose 1,7-bisphosphate phosphatase: NAS2_1394.
  D-Glucose 1-phosphate => dTDP-glucose. dTTP + D-Glucose 1-phosphate <=> Diphosphate + dTDP-glucose (R02328, EC 2.7.7.24). Catalysed by glucose-1-phosphate thymidylyltransferase: NAS2_0337.
  N-Acetylmuramic acid 6-phosphate => N-Acetylmuramate. N-Acetylmuramic acid 6-phosphate + H2O <=> N-Acetylmuramate + Orthophosphate (R11785, EC 3.1.3.105). Catalysed by N-acetyl-D-muramate 6-phosphate phosphatase: NAS2_0426.
  alpha-D-Galactose 1-phosphate => UDP-alpha-D-galactose. UDP-glucose + alpha-D-Galactose 1-phosphate <=> D-Glucose 1-phosphate + UDP-alpha-D-galactose (R00955, EC 2.7.7.12). Catalysed by UDPglucose--hexose-1-phosphate uridylyltransferase: NAS2_0480.
  UDP-glucose <=> UDP-alpha-D-galactose (R00291, EC 5.1.3.2). Catalysed by UDP-glucose 4-epimerase: NAS2_0442.
  alpha-D-Glucose 6-phosphate <=> D-Fructose 6-phosphate (R13199, EC 5.3.1.9). Catalysed by glucose/mannose-6-phosphate isomerase: NAS2_1298.

The pathway described above: Biosynthesis of nucleotide sugars - Conexivisphaera calida
KEGG pathway ccai01250
Class: Pathway map

Modules complete in this genome
  GDP-Man biosynthesis, Fru-6P => GDP-Man (M01000)
